Galactose metabolism in an organism or community that the file does not name
Subsystem of iMF721 4 April 2014 (combogenomics/PhTAC125_metabolic_reconstruction), a genome-scale metabolic model of an organism or community that the file does not name. It holds 3 reactions and 3 genes.
The model file names no subsystems; reactions are grouped by the subsystem or pathway that their identifiers have in BiGG, VMH, KEGG or MetaCyc, so a group may be only a fragment of its pathway.

1. ATP:D-galactose 1-phosphotransferase, EC 2.7.1.6
   ATP + Galactose ⇌ ADP + D-Galactose 1-phosphate  (cytosol)
   Genes: PSHAa1769

2. UTP:alpha-D-hexose-1-phosphate uridylyltransferase, EC 2.7.7.10
   UTP + D-Galactose 1-phosphate ⇌ PPi + UDP-galactose  (cytosol)
   Genes: PSHAa1770

3. UDPglucose 4-epimerase, EC 5.1.3.2
   UDP-glucose ⇌ UDP-galactose  (cytosol)
   Genes: PSHAa0469